One subsystem of Bacillus_SEED_model (Waschina/gapseqEval), a genome-scale metabolic model of an organism or community that the file does not name: 3 reactions and 1 gene.
The model file names no subsystems; reactions are grouped by the subsystem or pathway that their identifiers have in BiGG, VMH, KEGG or MetaCyc, so a group may be only a fragment of its pathway.

- H2O + NAD + Geranial <=> NADH + 2 H+ + Geranic acid in the cytosol_0. rxn07875 (EC 1.2.1.-, 1.2.1.86), encoded by 6666666.524380.peg.1798.
- H2O + NAD + (R)-(+)-Citronellal <=> NADH + 2 H+ + Citronellate in the cytosol_0. rxn07876 (EC 1.2.1.-), encoded by 6666666.524380.peg.1798.
- H2O + NAD + (S)-(-)-Citronellal <=> NADH + 2 H+ + Citronellate in the cytosol_0. rxn07885 (EC 1.2.1.-), encoded by 6666666.524380.peg.1798.

Subsystem: Geraniol degradation